Arachidonic acid metabolism in Koribacter versatilis (strain Ellin345)
Subsystem of Path2Models BMID000000140739, a genome-scale metabolic model of Koribacter versatilis (strain Ellin345). It holds 4 reactions and 8 genes.
The model assigns no subsystems; reactions are grouped by the KEGG pathway of their KEGG reaction, so a group may be only a fragment of its pathway. Arrows are two-way because the pipeline did not curate directions.

1. Glutathione: 15-HPETE oxidoreductase, EC 1.11.1.9
   15(S)-HPETE(1-) + 2 glutathione <=> glutathione disulfide(2-) + H2O + 15(S)-HETE(1-)  (intracellular)
   Genes: Acid345_1872

2. Glutathione: 5-HPETE oxidoreductase, EC 1.11.1.9
   2 glutathione + 5(S)-HPTE <=> glutathione disulfide(2-) + H2O + 5-hydroxy-6E,8Z,11Z,14Z-icosatetraenoate  (intracellular)
   Genes: Acid345_1872

3. (5-Glutamyl)-peptide:amino-acid 5-glutamyltransferase, EC 2.3.2.2
   H(+) + an L-amino acid + leukotriene C4 <=> 5-L-glutamyl amino acid + leukotriene D4  (intracellular)
   Genes: Acid345_1464 or Acid345_3078 or Acid345_4599 or MetaCyc_GHL8_1476_MONOMER or MetaCyc_GHL8_3102_MONOMER or MetaCyc_GHL8_4646_MONOMER

4. R05055, EC 2.3.2.-, 2.3.2.2, 3.4.13.19, 3.4.14.6
   H2O + leukotriene D4 <=> leukotriene E4(1-) + glycine  (intracellular)
   Genes: MetaCyc_GHL8_2601_MONOMER

Genes: Acid345_1872, Acid345_1464, Acid345_3078, Acid345_4599, MetaCyc_GHL8_1476_MONOMER, MetaCyc_GHL8_3102_MONOMER, MetaCyc_GHL8_4646_MONOMER, MetaCyc_GHL8_2601_MONOMER